# Microbial metabolism in diverse environments - Sphingobacterium spiritivorum (part 1 of 2)
KEGG pathway sspi01120
Organism: Sphingobacterium spiritivorum (Prokaryotes > Bacteria > Bacteroidota > Sphingobacterium)
Projected from a reference pathway through KEGG orthologs, so not all of it need apply to this organism.
Class: Pathway map

## Methylcitrate cycle (module M00982, complete in this genome)
(1) Oxaloacetate + Propanoyl-CoA <=> 2-Methylcitrate. 2-Methylcitrate + CoA <=> Propanoyl-CoA + Oxaloacetate + H2O (R00931, EC 2.3.3.5). Catalysed by 2-methylcitrate synthase: prpC (I6J01_17515).
(2) 2-Methylcitrate <=> 2-Methyl-trans-aconitate. Reaction R11263. No gene is listed for this step.
(3) 2-Methyl-trans-aconitate <=> (Z)-But-2-ene-1,2,3-tricarboxylate. Reaction R11264. No gene is listed for this step.
* Alternative to steps 2-3: 2-Methylcitrate <=> (Z)-But-2-ene-1,2,3-tricarboxylate. 2-Methylcitrate <=> (Z)-But-2-ene-1,2,3-tricarboxylate + H2O (R04424, EC 4.2.1.79). Catalysed by 2-methylcitrate dehydratase: I6J01_17520.
(4) (Z)-But-2-ene-1,2,3-tricarboxylate <=> (2S,3R)-3-Hydroxybutane-1,2,3-tricarboxylate. (2S,3R)-3-Hydroxybutane-1,2,3-tricarboxylate <=> (Z)-But-2-ene-1,2,3-tricarboxylate + H2O (R04425, EC 4.2.1.99). Catalysed by aconitate hydratase 2 / 2-methylisocitrate dehydratase: I6J01_19145; aconitate hydratase A / 2-methylisocitrate dehydratase: acnA (I6J01_17015), I6J01_20160.
(5) (2S,3R)-3-Hydroxybutane-1,2,3-tricarboxylate <=> Succinate. (2S,3R)-3-Hydroxybutane-1,2,3-tricarboxylate <=> Pyruvate + Succinate (R00409, EC 4.1.3.30). Catalysed by methylisocitrate lyase: prpB (I6J01_17510).
(6) Succinate <=> Fumarate. Quinone + Succinate <=> Hydroquinone + Fumarate (R02164, EC 1.3.5.1). Catalysed by succinate dehydrogenase flavoprotein subunit: I6J01_10705, I6J01_15270; succinate dehydrogenase iron-sulfur subunit: I6J01_10700, I6J01_15275; succinate dehydrogenase cytochrome b subunit: I6J01_10710, I6J01_15265.
(7) Fumarate <=> (S)-Malate. (S)-Malate <=> Fumarate + H2O (R01082, EC 4.2.1.2). Catalysed by fumarate hydratase, class II: fumC (I6J01_06355).
(8) (S)-Malate <=> Oxaloacetate. (S)-Malate + NAD+ <=> Oxaloacetate + NADH + H+ (R00342, EC 1.1.1.37). Catalysed by malate dehydrogenase: I6J01_01985. Alternatively: (S)-Malate + Quinone <=> Oxaloacetate + Hydroquinone (R00361, EC 1.1.5.4). Catalysed by malate dehydrogenase (quinone): I6J01_18275.

## Pentose phosphate pathway, non-oxidative phase, fructose-6P => ribose-5P (module M00007, complete in this genome)
(1) D-Fructose 6-phosphate + D-Glyceraldehyde 3-phosphate <=> D-Erythrose 4-phosphate + D-Xylulose 5-phosphate (R01067, EC 2.2.1.1). Catalysed by transketolase: I6J01_03280, I6J01_03285.
(2) D-Erythrose 4-phosphate + D-Fructose 6-phosphate <=> Sedoheptulose 7-phosphate + D-Glyceraldehyde 3-phosphate. Sedoheptulose 7-phosphate + D-Glyceraldehyde 3-phosphate <=> D-Erythrose 4-phosphate + D-Fructose 6-phosphate (R08575, EC 2.2.1.2). Catalysed by transaldolase: fsa (I6J01_02000).
(3) Sedoheptulose 7-phosphate + D-Glyceraldehyde 3-phosphate <=> D-Ribose 5-phosphate + D-Xylulose 5-phosphate (R01641, EC 2.2.1.1). Catalysed by transketolase: I6J01_03280, I6J01_03285.
(4) D-Xylulose 5-phosphate <=> D-Ribulose 5-phosphate. D-Ribulose 5-phosphate <=> D-Xylulose 5-phosphate (R01529, EC 5.1.3.1). Catalysed by ribulose-phosphate 3-epimerase: I6J01_20165.
(5) D-Ribulose 5-phosphate <=> D-Ribose 5-phosphate. D-Ribose 5-phosphate <=> D-Ribulose 5-phosphate (R01056, EC 5.3.1.6). Catalysed by ribose 5-phosphate isomerase B: rpiB (I6J01_04515).

## Galacturonate degradation, bacteria, galacturonate => pyruvate + glyceraldehyde-3P (module M00631, complete in this genome)
(1) D-Galacturonate <=> D-Tagaturonate (R01983, EC 5.3.1.12). Catalysed by glucuronate isomerase: uxaC (I6J01_04360), uxaC (I6J01_04585), I6J01_06175.
(2) D-Tagaturonate <=> D-Altronate. D-Altronate + NAD+ <=> D-Tagaturonate + NADH + H+ (R02555, EC 1.1.1.58). Catalysed by tagaturonate reductase: I6J01_04575.
(3) D-Altronate <=> 2-Dehydro-3-deoxy-D-gluconate. D-Altronate <=> 2-Dehydro-3-deoxy-D-gluconate + H2O (R01540, EC 4.2.1.7). Catalysed by altronate hydrolase: I6J01_04580, I6J01_18405.
(4) 2-Dehydro-3-deoxy-D-gluconate <=> 2-Dehydro-3-deoxy-6-phospho-D-gluconate. ATP + 2-Dehydro-3-deoxy-D-gluconate <=> ADP + 2-Dehydro-3-deoxy-6-phospho-D-gluconate (R01541, EC 2.7.1.45). Catalysed by 2-dehydro-3-deoxygluconokinase: I6J01_04375, I6J01_04590.
(5) 2-Dehydro-3-deoxy-6-phospho-D-gluconate <=> Pyruvate + D-Glyceraldehyde 3-phosphate. 2-Dehydro-3-deoxy-6-phospho-D-gluconate <=> D-Glyceraldehyde 3-phosphate + Pyruvate (R05605, EC 4.1.2.14). Catalysed by 2-dehydro-3-deoxyphosphogluconate aldolase / (4S)-4-hydroxy-2-oxoglutarate aldolase: I6J01_04380, I6J01_04595.

## Reductive pentose phosphate cycle (Calvin cycle) (module M00165, partly present)
(1) CO2 + D-Ribulose 1,5-bisphosphate <=> 3-Phospho-D-glycerate. Reaction R00024. No gene is listed for this step.
(2) 3-Phospho-D-glycerate <=> 3-Phospho-D-glyceroyl phosphate. ATP + 3-Phospho-D-glycerate <=> ADP + 3-Phospho-D-glyceroyl phosphate (R01512, EC 2.7.2.3). Catalysed by phosphoglycerate kinase: I6J01_12970.
(3) 3-Phospho-D-glyceroyl phosphate <=> D-Glyceraldehyde 3-phosphate. D-Glyceraldehyde 3-phosphate + Orthophosphate + NAD+ <=> 3-Phospho-D-glyceroyl phosphate + NADH + H+ (R01061, EC 1.2.1.12). Catalysed by glyceraldehyde 3-phosphate dehydrogenase (phosphorylating): I6J01_09580, gap (I6J01_14450), gap (I6J01_15130).
(4) D-Glyceraldehyde 3-phosphate <=> Glycerone phosphate (R01015, EC 5.3.1.1). Catalysed by triosephosphate isomerase (TIM): I6J01_18080.
(5) D-Glyceraldehyde 3-phosphate + Glycerone phosphate <=> D-Fructose 1,6-bisphosphate. D-Fructose 1,6-bisphosphate <=> Glycerone phosphate + D-Glyceraldehyde 3-phosphate (R01068, EC 4.1.2.13). Catalysed by fructose-bisphosphate aldolase, class II: fbaA (I6J01_18350); fructose-bisphosphate aldolase, class I: I6J01_18910.
(6) D-Fructose 1,6-bisphosphate <=> D-Fructose 6-phosphate. D-Fructose 1,6-bisphosphate + H2O <=> D-Fructose 6-phosphate + Orthophosphate (R00762, EC 3.1.3.11). Catalysed by fructose-1,6-bisphosphatase I: fbp (I6J01_11615).
(7) D-Fructose 6-phosphate + D-Glyceraldehyde 3-phosphate <=> D-Erythrose 4-phosphate + D-Xylulose 5-phosphate. Reaction R01067 (I6J01_03280, I6J01_03285), as in step 1 of module M00007.
(8) D-Erythrose 4-phosphate + Glycerone phosphate <=> Sedoheptulose 1,7-bisphosphate. Sedoheptulose 1,7-bisphosphate <=> Glycerone phosphate + D-Erythrose 4-phosphate (R01829, EC 4.1.2.13). Catalysed by fructose-bisphosphate aldolase, class II: fbaA; fructose-bisphosphate aldolase, class I: I6J01_18910.
(9) From the product of step 7: D-Erythrose 4-phosphate + D-Fructose 6-phosphate <=> Sedoheptulose 7-phosphate + D-Glyceraldehyde 3-phosphate. Reaction R08575 (fsa), as in step 2 of module M00007.
(10) From the product of step 8: Sedoheptulose 1,7-bisphosphate <=> Sedoheptulose 7-phosphate. Reaction R01845. No gene is listed for this step.
(11) Sedoheptulose 7-phosphate + D-Glyceraldehyde 3-phosphate <=> D-Ribose 5-phosphate + D-Xylulose 5-phosphate. Reaction R01641 (I6J01_03280, I6J01_03285), as in step 3 of module M00007.
(12) D-Ribose 5-phosphate <=> D-Ribulose 5-phosphate. Reaction R01056 (rpiB), as in step 5 of module M00007.
(13) From the product of step 11: D-Xylulose 5-phosphate <=> D-Ribulose 5-phosphate. Reaction R01529 (I6J01_20165), as in step 4 of module M00007.
(14) D-Ribulose 5-phosphate <=> D-Ribulose 1,5-bisphosphate. Reaction R01523. No gene is listed for this step.

## Reductive citrate cycle (Arnon-Buchanan cycle) (module M00173, partly present)
(1) Acetyl-CoA <=> Pyruvate. Reaction R01196 or R10866. No gene is listed for this step.
(2) Pyruvate <=> Phosphoenolpyruvate. Reaction R00199 or R00206. No gene is listed for this step.
(3) Phosphoenolpyruvate <=> Oxaloacetate. Orthophosphate + Oxaloacetate <=> H2O + Phosphoenolpyruvate + CO2 (R00345, EC 4.1.1.31). Catalysed by phosphoenolpyruvate carboxylase: I6J01_13055.
(4) Oxaloacetate <=> (S)-Malate. Reaction R00342 (I6J01_01985), as in step 8 of module M00982.
(5) (S)-Malate <=> Fumarate. Reaction R01082 (fumC), as in step 7 of module M00982.
(6) Fumarate <=> Succinate. Reaction R02164 (I6J01_10705, I6J01_15270, I6J01_10700, I6J01_15275, I6J01_10710, I6J01_15265), as in step 6 of module M00982.
(7) Succinate <=> Succinyl-CoA. ATP + Succinate + CoA <=> ADP + Orthophosphate + Succinyl-CoA (R00405, EC 6.2.1.5). Catalysed by succinyl-CoA synthetase alpha subunit: sucD (I6J01_04880); succinyl-CoA synthetase beta subunit: sucC (I6J01_11765).
(8) Succinyl-CoA <=> 2-Oxoglutarate. Reaction R01197. No gene is listed for this step.
(9) 2-Oxoglutarate <=> Isocitrate. Isocitrate + NADP+ <=> 2-Oxoglutarate + CO2 + NADPH + H+ (R00267, EC 1.1.1.42). Catalysed by isocitrate dehydrogenase: I6J01_18250, icd (I6J01_19110).
(10) Isocitrate <=> cis-Aconitate. Isocitrate <=> cis-Aconitate + H2O (R01900, EC 4.2.1.3). Catalysed by aconitate hydratase: acnA, I6J01_20160; aconitate hydratase 2 / 2-methylisocitrate dehydratase: I6J01_19145.
(11) cis-Aconitate <=> Citrate. Citrate <=> cis-Aconitate + H2O (R01325, EC 4.2.1.3). Catalysed by aconitate hydratase: acnA, I6J01_20160; aconitate hydratase 2 / 2-methylisocitrate dehydratase: I6J01_19145.
(12) Citrate <=> (3S)-Citryl-CoA. Reaction R01322. No gene is listed for this step.
(13) (3S)-Citryl-CoA <=> Oxaloacetate + Acetyl-CoA. Reaction R00354. No gene is listed for this step.

## Pentose phosphate pathway (Pentose phosphate cycle) (module M00004, partly present)
(1) beta-D-Glucose 6-phosphate <=> D-Glucono-1,5-lactone 6-phosphate. Reaction R02736 or R10907. No gene is listed for this step.
(2) D-Glucono-1,5-lactone 6-phosphate <=> 6-Phospho-D-gluconate. Reaction R02035. No gene is listed for this step.
(3) 6-Phospho-D-gluconate <=> D-Ribulose 5-phosphate. Reaction R01528 or R10221. No gene is listed for this step.
(4) D-Ribulose 5-phosphate <=> D-Xylulose 5-phosphate. Reaction R01529 (I6J01_20165), as in step 4 of module M00007.
(5) From the product of step 3: D-Ribulose 5-phosphate <=> D-Ribose 5-phosphate. Reaction R01056 (rpiB), as in step 5 of module M00007.
(6) D-Ribose 5-phosphate + D-Xylulose 5-phosphate <=> Sedoheptulose 7-phosphate + D-Glyceraldehyde 3-phosphate. Reaction R01641 (I6J01_03280, I6J01_03285), as in step 3 of module M00007.
(7) Sedoheptulose 7-phosphate + D-Glyceraldehyde 3-phosphate <=> D-Erythrose 4-phosphate + D-Fructose 6-phosphate. Reaction R08575 (fsa), as in step 2 of module M00007.
(8) D-Erythrose 4-phosphate + D-Xylulose 5-phosphate <=> D-Fructose 6-phosphate + D-Glyceraldehyde 3-phosphate. Reaction R01067 (I6J01_03280, I6J01_03285), as in step 1 of module M00007.
(9) D-Fructose 6-phosphate <=> alpha-D-Glucose 6-phosphate. alpha-D-Glucose 6-phosphate <=> D-Fructose 6-phosphate (R13199, EC 5.3.1.9). Catalysed by glucose-6-phosphate isomerase: pgi (I6J01_07285).
(10) alpha-D-Glucose 6-phosphate <=> beta-D-Glucose 6-phosphate (R02739, EC 5.3.1.9). Catalysed by glucose-6-phosphate isomerase: pgi.

## Assimilatory sulfate reduction, sulfate => H2S (module M00176, partly present)
(1) Sulfate <=> Adenylyl sulfate. ATP + Sulfate <=> Diphosphate + Adenylyl sulfate (R00529, EC 2.7.7.4). Catalysed by sulfate adenylyltransferase subunit 1: I6J01_19375; sulfate adenylyltransferase subunit 2: cysD (I6J01_19380).
(2) Adenylyl sulfate <=> 3'-Phosphoadenylyl sulfate. ATP + Adenylyl sulfate <=> ADP + 3'-Phosphoadenylyl sulfate (R00509, EC 2.7.1.25). Catalysed by adenylylsulfate kinase: cysC (I6J01_15875).
(3) 3'-Phosphoadenylyl sulfate <=> Sulfite. Thioredoxin + 3'-Phosphoadenylyl sulfate <=> Thioredoxin disulfide + Sulfite + Adenosine 3',5'-bisphosphate (R02021, EC 1.8.4.8). Catalysed by phosphoadenosine phosphosulfate reductase: I6J01_19385.
(4) Sulfite <=> Hydrogen sulfide. Reaction R00858 or R00859. No gene is listed for this step.

## Further reactions
* Acetyl-CoA <=> Malonyl-CoA. ATP + Acetyl-CoA + HCO3- <=> ADP + Orthophosphate + Malonyl-CoA (R00742, EC 6.4.1.2). Catalysed by acetyl-CoA carboxylase, biotin carboxylase subunit: accC (I6J01_04505); acetyl-CoA carboxylase carboxyl transferase subunit alpha: I6J01_15430; acetyl-CoA carboxylase carboxyl transferase subunit beta: I6J01_11630; acetyl-CoA carboxylase biotin carboxyl carrier protein: accB (I6J01_04500).
* 3-Hydroxypropionyl-CoA <=> Propenoyl-CoA. 3-Hydroxypropionyl-CoA <=> Propenoyl-CoA + H2O (R03045, EC 4.2.1.17). Catalysed by 3-hydroxyacyl-CoA dehydrogenase / enoyl-CoA hydratase / 3-hydroxybutyryl-CoA epimerase: I6J01_17525.
* Crotonoyl-CoA <=> (S)-3-Hydroxybutanoyl-CoA. (S)-3-Hydroxybutanoyl-CoA <=> Crotonoyl-CoA + H2O (R03026, EC 4.2.1.17). Catalysed by 3-hydroxyacyl-CoA dehydrogenase / enoyl-CoA hydratase / 3-hydroxybutyryl-CoA epimerase: I6J01_17525.
* (S)-3-Hydroxybutanoyl-CoA <=> Acetoacetyl-CoA. (S)-3-Hydroxybutanoyl-CoA + NAD+ <=> Acetoacetyl-CoA + NADH + H+ (R01975, EC 1.1.1.35). Catalysed by 3-hydroxyacyl-CoA dehydrogenase / enoyl-CoA hydratase / 3-hydroxybutyryl-CoA epimerase: I6J01_17525; 3-hydroxyacyl-CoA dehydrogenase: I6J01_06490.
* Acetoacetyl-CoA <=> Acetyl-CoA. 2 Acetyl-CoA <=> CoA + Acetoacetyl-CoA (R00238, EC 2.3.1.16, 2.3.1.9). Catalysed by acetyl-CoA C-acetyltransferase: I6J01_17535; acetyl-CoA acyltransferase: I6J01_06485.
* Oxaloacetate + Acetyl-CoA <=> Citrate. Citrate + CoA <=> Acetyl-CoA + H2O + Oxaloacetate (R00351, EC 2.3.3.1, 2.3.3.5). Catalysed by citrate synthase: I6J01_05160; 2-methylcitrate synthase: prpC.
* Isocitrate <=> Oxalosuccinate. Isocitrate + NADP+ <=> Oxalosuccinate + NADPH + H+ (R01899, EC 1.1.1.42). Catalysed by isocitrate dehydrogenase: I6J01_18250, icd.
* Oxalosuccinate <=> 2-Oxoglutarate. Oxalosuccinate <=> 2-Oxoglutarate + CO2 (R00268, EC 1.1.1.42). Catalysed by isocitrate dehydrogenase: I6J01_18250, icd.
* 2-Oxoglutarate <=> L-Glutamate. L-Glutamate + NADP+ + H2O <=> 2-Oxoglutarate + Ammonia + NADPH + H+ (R00248, EC 1.4.1.13, 1.4.1.3, 1.4.1.4). Catalysed by glutamate dehydrogenase (NAD(P)+): I6J01_19605; glutamate dehydrogenase (NADP+): gdhA (I6J01_00580); glutamate synthase (NADPH) large chain: gltB (I6J01_11690); glutamate synthase (NADPH) small chain: I6J01_11685.
* 5-Oxopentanoate <=> Glutarate. 5-Oxopentanoate + NAD+ + H2O <=> Glutarate + NADH + H+ (R02401, EC 1.2.1.20). Catalysed by succinate-semialdehyde dehydrogenase / glutarate-semialdehyde dehydrogenase: I6J01_04035.
* Glutaryl-CoA <=> Crotonoyl-CoA. Glutaryl-CoA + Electron-transferring flavoprotein <=> Crotonoyl-CoA + Reduced electron-transferring flavoprotein + CO2 (R02488, EC 1.3.8.6). Catalysed by glutaryl-CoA dehydrogenase: I6J01_03240, I6J01_06190.
* L-2-Aminoadipate 6-semialdehyde <=> L-2-Aminoadipate (R13037). Catalysed by L-aminoadipate-semialdehyde dehydrogenase: I6J01_06195.
* Glycine <=> L-Serine. 5,10-Methylenetetrahydrofolate + Glycine + H2O <=> Tetrahydrofolate + L-Serine (R00945, EC 2.1.2.1). Catalysed by glycine hydroxymethyltransferase: I6J01_04710.
* Hydroxypyruvate <=> D-Glycerate. D-Glycerate + NAD+ <=> Hydroxypyruvate + NADH + H+ (R01388, EC 1.1.1.26). Catalysed by glyoxylate reductase: I6J01_20405.
* 2-Phospho-D-glycerate <=> Phosphoenolpyruvate. 2-Phospho-D-glycerate <=> Phosphoenolpyruvate + H2O (R00658, EC 4.2.1.11). Catalysed by enolase 1/2/3: eno (I6J01_01575).
* Phenylacetyl-CoA <=> 2-(1,2-Epoxy-1,2-dihydrophenyl)acetyl-CoA. Phenylacetyl-CoA + Oxygen + NADPH + H+ <=> 2-(1,2-Epoxy-1,2-dihydrophenyl)acetyl-CoA + H2O + NADP+ (R09838, EC 1.14.13.149). Catalysed by ring-1,2-phenylacetyl-CoA epoxidase subunit PaaE: I6J01_00590.
* 5-Carboxy-2-pentenoyl-CoA <=> (3S)-3-Hydroxyadipyl-CoA. 5-Carboxy-2-pentenoyl-CoA + H2O <=> (3S)-3-Hydroxyadipyl-CoA (R06942, EC 4.2.1.17). Catalysed by 3-hydroxyacyl-CoA dehydrogenase / enoyl-CoA hydratase / 3-hydroxybutyryl-CoA epimerase: I6J01_17525.
* (3S)-3-Hydroxyadipyl-CoA <=> 3-Oxoadipyl-CoA. (3S)-3-Hydroxyadipyl-CoA + NAD+ <=> 3-Oxoadipyl-CoA + NADH + H+ (R06941, EC 1.1.1.35). Catalysed by 3-hydroxyacyl-CoA dehydrogenase / enoyl-CoA hydratase / 3-hydroxybutyryl-CoA epimerase: I6J01_17525.
* 3-Oxoadipyl-CoA <=> Succinyl-CoA. Succinyl-CoA + Acetyl-CoA <=> CoA + 3-Oxoadipyl-CoA (R00829, EC 2.3.1.16). Catalysed by acetyl-CoA acyltransferase: I6J01_06485.
* Acetate <=> Acetyl-CoA. ATP + Acetate + CoA <=> AMP + Diphosphate + Acetyl-CoA (R00235, EC 6.2.1.1). Catalysed by acetyl-CoA synthetase: acs (I6J01_05425).
* 10-Formyltetrahydrofolate <=> 5,10-Methenyltetrahydrofolate. 5,10-Methenyltetrahydrofolate + H2O <=> 10-Formyltetrahydrofolate + H+ (R01655, EC 3.5.4.9). Catalysed by methylenetetrahydrofolate dehydrogenase (NADP+) / methenyltetrahydrofolate cyclohydrolase: I6J01_16110.
* 5,10-Methenyltetrahydrofolate <=> 5,10-Methylenetetrahydrofolate. 5,10-Methylenetetrahydrofolate + NADP+ <=> 5,10-Methenyltetrahydrofolate + NADPH (R01220, EC 1.5.1.5). Catalysed by methylenetetrahydrofolate dehydrogenase (NADP+) / methenyltetrahydrofolate cyclohydrolase: I6J01_16110.
* 5,10-Methylenetetrahydrofolate <=> 5-Methyltetrahydrofolate. 5-Methyltetrahydrofolate + NAD+ <=> 5,10-Methylenetetrahydrofolate + NADH + H+ (R07168, EC 1.5.1.54). Catalysed by methylenetetrahydrofolate reductase (NADH): I6J01_06625.
* (2R)-3-Sulfolactate <=> 3-Sulfopyruvate. (2R)-3-Sulfolactate + NAD+ <=> 3-Sulfopyruvate + NADH + H+ (R07136, EC 1.1.1.37). Catalysed by malate dehydrogenase: I6J01_01985.
* D-Galactonate <=> 2-Dehydro-3-deoxy-D-galactonate. D-Galactonate <=> 2-Dehydro-3-deoxy-D-galactonate + H2O (R03033, EC 4.2.1.6). Catalysed by galactonate dehydratase: I6J01_18870, dgoD (I6J01_21580).
* L-Aspartate <=> 4-Phospho-L-aspartate. ATP + L-Aspartate <=> ADP + 4-Phospho-L-aspartate (R00480, EC 2.7.2.4). Catalysed by aspartate kinase: I6J01_20020, I6J01_20390; bifunctional aspartokinase / homoserine dehydrogenase 1: thrA (I6J01_03335).
* 4-Phospho-L-aspartate <=> L-Aspartate 4-semialdehyde. L-Aspartate 4-semialdehyde + Orthophosphate + NADP+ <=> 4-Phospho-L-aspartate + NADPH + H+ (R02291, EC 1.2.1.11). Catalysed by aspartate-semialdehyde dehydrogenase: I6J01_07225.
* D-Fructose 6-phosphate <=> D-Fructose 1,6-bisphosphate. ATP + D-Fructose 6-phosphate <=> ADP + D-Fructose 1,6-bisphosphate (R00756, EC 2.7.1.11). Catalysed by 6-phosphofructokinase 1: pfkA (I6J01_09080), pfkA (I6J01_14460).
* Oxaloacetate <=> Phosphoenolpyruvate. ATP + Oxaloacetate <=> ADP + Phosphoenolpyruvate + CO2 (R00341, EC 4.1.1.49). Catalysed by phosphoenolpyruvate carboxykinase (ATP): pckA (I6J01_03415).
* (S)-Malate <=> Pyruvate + CO2. (S)-Malate + NADP+ <=> Pyruvate + CO2 + NADPH + H+ (R00216, EC 1.1.1.40). Catalysed by malate dehydrogenase (oxaloacetate-decarboxylating)(NADP+): I6J01_11230.
* Nitrite <=> Ammonia. Ammonia + 2 H2O + 6 Oxidized ferredoxin <=> Nitrite + 6 Reduced ferredoxin + 6 H+ (R00790, EC 1.7.7.1). Catalysed by ferredoxin-nitrite reductase: I6J01_19400.
* Thiosulfate <=> Tetrathionate. 2 Thiosulfate + 2 Ferricytochrome c <=> Tetrathionate + 2 Ferrocytochrome c (R00029, EC 1.8.2.2). Catalysed by thiosulfate dehydrogenase: I6J01_05105.
* Acetaldehyde <=> Acetate. Acetaldehyde + NAD+ + H2O <=> Acetate + NADH + H+ (R00710, EC 1.2.1.3). Catalysed by aldehyde dehydrogenase (NAD+): I6J01_08790.
* Acetaldehyde <=> Acetate. Acetaldehyde + NADP+ + H2O <=> Acetate + NADPH + H+ (R00711, EC 1.2.1.-). Catalysed by aldehyde dehydrogenase: I6J01_04950.
* Glycolate <=> Glyoxylate. Glycolate + NAD+ <=> Glyoxylate + NADH + H+ (R00717, EC 1.1.1.26). Catalysed by glyoxylate reductase: I6J01_20405.
* Succinate <=> Succinyl-CoA. Succinyl-CoA + Acetate <=> Acetyl-CoA + Succinate (R10343, EC 2.8.3.18). Catalysed by succinyl-CoA:acetate CoA-transferase: I6J01_04855.
* Pyruvate <=> Phosphoenolpyruvate. ATP + Pyruvate <=> ADP + Phosphoenolpyruvate (R00200, EC 2.7.1.40). Catalysed by pyruvate kinase: pyk (I6J01_10360).
